Glycerophospholipid metabolism in an organism or community that the file does not name (part 2 of 2)
Subsystem of StdEciJO1366 (JBEI/edd), a genome-scale metabolic model of an organism or community that the file does not name. It holds 248 reactions and 1 gene.
The model file names no subsystems; reactions are grouped by the subsystem or pathway that their identifiers have in BiGG, VMH, KEGG or MetaCyc, so a group may be only a fragment of its pathway.

124. 2-acyl-glycerophospho-ethanolamine acyltransferase (n-C18:1)
   2-Acyl-sn-glycero-3-phosphoethanolamine (n-C18:1) + ATP + octadecenoate (n-C18:1) => AMP + phosphatidylethanolamine (dioctadec-11-enoyl, n-C18:1) + Diphosphate  (cytosol)
   Genes: N.A.

125. 2-acyl-glycerophospho-glycerol acyltransferase (n-C18:1)
   2-Acyl-sn-glycero-3-phosphoglycerol (n-C18:1) + ATP + octadecenoate (n-C18:1) => AMP + Phosphatidylglycerol (dioctadec-11-enoyl, n-C18:1) + Diphosphate  (cytosol)
   Genes: N.A.

126. Apolipoprotein N-acyltransferase (phosphatidylethanolamine, periplasm)
   applipoprotein + phosphatidylethanolamine (dihexadecanoyl, n-C16:0) => 2-Acyl-sn-glycero-3-phosphoethanolamine (n-C16:0) + lipoprotein  (periplasm)
   Genes: N.A.

127. Aldose reductase (acetol)
   Acetol + H+ + NADH => (R)-Propane-1,2-diol + NAD+  (cytosol)
   Genes: N.A.

128. Glycerophosphodiester phosphodiesterase (Glycerophosphocholine), EC 3.1.4.2, 3.1.4.46
   sn-Glycero-3-phosphocholine + H2O => Choline + Glycerol 3-phosphate + H+  (cytosol)
   Genes: N.A.

129. Glycerophosphodiester phosphodiesterase (Glycerophosphocholine), EC 3.1.4.2, 3.1.4.46
   sn-Glycero-3-phosphocholine + H2O => Choline + Glycerol 3-phosphate + H+  (periplasm)
   Genes: N.A.

130. Glycerophosphodiester phosphodiesterase (Glycerophosphoserine), EC 3.1.4.46
   Glycerophosphoserine + H2O => Glycerol 3-phosphate + H+ + L-Serine  (cytosol)
   Genes: N.A.

131. Glycerophosphodiester phosphodiesterase (Glycerophosphoserine), EC 3.1.4.46
   Glycerophosphoserine + H2O => Glycerol 3-phosphate + H+ + L-Serine  (periplasm)
   Genes: N.A.

132. Glycerophosphodiester phosphodiesterase (Glycerophosphoinositol), EC 3.1.4.44
   sn-Glycero-3-phospho-1-inositol + H2O => Glycerol 3-phosphate + H+ + myo-Inositol  (cytosol)
   Genes: N.A.

133. Glycerophosphodiester phosphodiesterase (Glycerophosphoinositol), EC 3.1.4.44
   sn-Glycero-3-phospho-1-inositol + H2O => Glycerol 3-phosphate + H+ + myo-Inositol  (periplasm)
   Genes: N.A.

134. Lysophospholipase L2 (2-acylglycerophosphotidate, n-C12:0), EC 3.1.1.5
   2-dodecanoyl-sn-glycerol 3-phosphate + H2O => Dodecanoate (n-C12:0) + Glycerol 3-phosphate + 2 H+  (cytosol)
   Genes: N.A.

135. Lysophospholipase L2 (2-acylglycerophosphotidate, n-C14:0), EC 3.1.1.5
   2-tetradecanoyl-sn-glycerol 3-phosphate + H2O => Glycerol 3-phosphate + 2 H+ + tetradecanoate (n-C14:0)  (cytosol)
   Genes: N.A.

136. Lysophospholipase L2 (2-acylglycerophosphotidate, n-C14:1), EC 3.1.1.5
   2-tetradec-7-enoyl-sn-glycerol 3-phosphate + H2O => Glycerol 3-phosphate + 2 H+ + tetradecenoate (n-C14:1)  (cytosol)
   Genes: N.A.

137. Lysophospholipase L2 (2-acylglycerophosphotidate, n-C16:0), EC 3.1.1.5
   2-hexadecanoyl-sn-glycerol 3-phosphate + H2O => Glycerol 3-phosphate + 2 H+ + Hexadecanoate (n-C16:0)  (cytosol)
   Genes: N.A.

138. Lysophospholipase L2 (2-acylglycerophosphotidate, n-C16:1)
   2-hexadec-9-enoyl-sn-glycerol 3-phosphate + H2O => Glycerol 3-phosphate + 2 H+ + Hexadecenoate (n-C16:1)  (cytosol)
   Genes: N.A.

139. Lysophospholipase L2 (2-acylglycerophosphotidate, n-C18:0), EC 3.1.1.5
   2-octadecanoyl-sn-glycerol 3-phosphate + H2O => Glycerol 3-phosphate + 2 H+ + octadecanoate (n-C18:0)  (cytosol)
   Genes: N.A.

140. Lysophospholipase L2 (2-acylglycerophosphotidate, n-C18:1)
   2-octadec-11-enoyl-sn-glycerol 3-phosphate + H2O => Glycerol 3-phosphate + 2 H+ + octadecenoate (n-C18:1)  (cytosol)
   Genes: N.A.

141. Lysophospholipase L2 (2-acylglycerophosphoethanolamine, n-C12:0)
   2-Acyl-sn-glycero-3-phosphoethanolamine (n-C12:0) + H2O => Dodecanoate (n-C12:0) + sn-Glycero-3-phosphoethanolamine + H+  (cytosol)
   Genes: N.A.

142. Lysophospholipase L2 (2-acylglycerophosphoethanolamine, n-C14:0)
   2-Acyl-sn-glycero-3-phosphoethanolamine (n-C14:0) + H2O => sn-Glycero-3-phosphoethanolamine + H+ + tetradecanoate (n-C14:0)  (cytosol)
   Genes: N.A.

143. Lysophospholipase L2 (2-acylglycerophosphoethanolamine, n-C14:1)
   2-Acyl-sn-glycero-3-phosphoethanolamine (n-C14:1) + H2O => sn-Glycero-3-phosphoethanolamine + H+ + tetradecenoate (n-C14:1)  (cytosol)
   Genes: N.A.

144. Lysophospholipase L2 (2-acylglycerophosphoethanolamine, n-C16:0), EC 3.1.1.5
   2-Acyl-sn-glycero-3-phosphoethanolamine (n-C16:0) + H2O => sn-Glycero-3-phosphoethanolamine + H+ + Hexadecanoate (n-C16:0)  (cytosol)
   Genes: N.A.

145. Lysophospholipase L2 (2-acylglycerophosphoethanolamine, n-C16:1)
   2-Acyl-sn-glycero-3-phosphoethanolamine (n-C16:1) + H2O => sn-Glycero-3-phosphoethanolamine + H+ + Hexadecenoate (n-C16:1)  (cytosol)
   Genes: N.A.

146. Lysophospholipase L2 (2-acylglycerophosphoethanolamine, n-C18:0), EC 3.1.1.5
   2-Acyl-sn-glycero-3-phosphoethanolamine (n-C18:0) + H2O => sn-Glycero-3-phosphoethanolamine + H+ + octadecanoate (n-C18:0)  (cytosol)
   Genes: N.A.

147. Lysophospholipase L2 (2-acylglycerophosphoethanolamine, n-C18:1)
   2-Acyl-sn-glycero-3-phosphoethanolamine (n-C18:1) + H2O => sn-Glycero-3-phosphoethanolamine + H+ + octadecenoate (n-C18:1)  (cytosol)
   Genes: N.A.

148. Lysophospholipase L2 (2-acylglycerophosphoglycerol, n-C12:0)
   2-Acyl-sn-glycero-3-phosphoglycerol (n-C12:0) + H2O => Dodecanoate (n-C12:0) + Glycerophosphoglycerol + H+  (cytosol)
   Genes: N.A.

149. Lysophospholipase L2 (2-acylglycerophosphoglycerol, n-C14:0)
   2-Acyl-sn-glycero-3-phosphoglycerol (n-C14:0) + H2O => Glycerophosphoglycerol + H+ + tetradecanoate (n-C14:0)  (cytosol)
   Genes: N.A.

150. Lysophospholipase L2 (2-acylglycerophosphoglycerol, n-C14:1)
   2-Acyl-sn-glycero-3-phosphoglycerol (n-C14:1) + H2O => Glycerophosphoglycerol + H+ + tetradecenoate (n-C14:1)  (cytosol)
   Genes: N.A.

151. Lysophospholipase L2 (2-acylglycerophosphoglycerol, n-C16:0)
   2-Acyl-sn-glycero-3-phosphoglycerol (n-C16:0) + H2O => Glycerophosphoglycerol + H+ + Hexadecanoate (n-C16:0)  (cytosol)
   Genes: N.A.

152. Lysophospholipase L2 (2-acylglycerophosphoglycerol, n-C16:1)
   2-Acyl-sn-glycero-3-phosphoglycerol (n-C16:1) + H2O => Glycerophosphoglycerol + H+ + Hexadecenoate (n-C16:1)  (cytosol)
   Genes: N.A.

153. Lysophospholipase L2 (2-acylglycerophosphoglycerol, n-C18:0)
   2-Acyl-sn-glycero-3-phosphoglycerol (n-C18:0) + H2O => Glycerophosphoglycerol + H+ + octadecanoate (n-C18:0)  (cytosol)
   Genes: N.A.

154. Lysophospholipase L2 (2-acylglycerophosphoglycerol, n-C18:1)
   2-Acyl-sn-glycero-3-phosphoglycerol (n-C18:1) + H2O => Glycerophosphoglycerol + H+ + octadecenoate (n-C18:1)  (cytosol)
   Genes: N.A.

155. Phosphatidylglycerol phosphate phosphatase (periplasm, n-C14:0), EC 3.1.3.27
   H2O + Phosphatidylglycerophosphate (didodecanoyl, n-C12:0) => Phosphatidylglycerol (didodecanoyl, n-C12:0) + Phosphate  (periplasm)
   Genes: N.A.

156. Cardiolipin synthase (periplasmic, n-C12:0)
   2 Phosphatidylglycerol (didodecanoyl, n-C12:0) <=> cardiolipin (tetradodecanoyl, n-C12:0) + Glycerol  (periplasm)
   Genes: N.A.

157. Cardiolipin hydrolase (periplasm, n-C12:0)
   cardiolipin (tetradodecanoyl, n-C12:0) + H2O => H+ + 1,2-didodecanoyl-sn-glycerol 3-phosphate + Phosphatidylglycerol (didodecanoyl, n-C12:0)  (periplasm)
   Genes: N.A.

158. Phosphatidate phosphatase (periplasmic, n-C12:0)
   H2O + 1,2-didodecanoyl-sn-glycerol 3-phosphate => 1,2-Diacyl-sn-glycerol (didodecanoyl, n-C12:0) + Phosphate  (periplasm)
   Genes: N.A.

159. Phospholipase A1 (phosphatidate, n-C12:0), EC 3.1.1.32
   H2O + 1,2-didodecanoyl-sn-glycerol 3-phosphate => 2-dodecanoyl-sn-glycerol 3-phosphate + Dodecanoate (n-C12:0)  (periplasm)
   Genes: N.A.

160. Phospholipase A2 (phosphatidate, n-C12:0), EC 3.1.1.4
   H2O + 1,2-didodecanoyl-sn-glycerol 3-phosphate => 1-dodecanoyl-sn-glycerol 3-phosphate + Dodecanoate (n-C12:0) + H+  (periplasm)
   Genes: N.A.

161. Lysophospholipase L1 (2-acylglycerophosphotidate, n-C12:0), EC 3.1.1.5
   1-dodecanoyl-sn-glycerol 3-phosphate + H2O => Dodecanoate (n-C12:0) + Glycerol 3-phosphate + H+  (periplasm)
   Genes: N.A.

162. Phospholipase A1 (phosphatidylglycerol, n-C12:0)
   H2O + Phosphatidylglycerol (didodecanoyl, n-C12:0) => 2-Acyl-sn-glycero-3-phosphoglycerol (n-C12:0) + Dodecanoate (n-C12:0) + H+  (periplasm)
   Genes: N.A.

163. Phospholipase A2 (phosphatidylglycerol, n-C12:0)
   H2O + Phosphatidylglycerol (didodecanoyl, n-C12:0) => 1-Acyl-sn-glycero-3-phosphoglycerol (n-C12:0) + Dodecanoate (n-C12:0) + H+  (periplasm)
   Genes: N.A.

164. Lysophospholipase L1 (2-acylglycerophosphoglycerol, n-C12:0)
   1-Acyl-sn-glycero-3-phosphoglycerol (n-C12:0) + H2O => Dodecanoate (n-C12:0) + Glycerophosphoglycerol + H+  (periplasm)
   Genes: N.A.

165. Glycerophosphodiester phosphodiesterase (Glycerophosphoglycerol), EC 3.1.4.46
   Glycerophosphoglycerol + H2O => Glycerol + Glycerol 3-phosphate + H+  (periplasm)
   Genes: N.A.

166. Cardiolipin synthase (periplasmic, n-C14:0)
   2 Phosphatidylglycerol (ditetradecanoyl, n-C14:0) <=> cardiolipin (tetratetradecanoyl, n-C14:0) + Glycerol  (periplasm)
   Genes: N.A.

167. Cardiolipin hydrolase (periplasm, n-C14:0)
   cardiolipin (tetratetradecanoyl, n-C14:0) + H2O => H+ + 1,2-ditetradecanoyl-sn-glycerol 3-phosphate + Phosphatidylglycerol (ditetradecanoyl, n-C14:0)  (periplasm)
   Genes: N.A.

168. Phosphatidate phosphatase (periplasmic, n-C14:0)
   H2O + 1,2-ditetradecanoyl-sn-glycerol 3-phosphate => 1,2-Diacyl-sn-glycerol (ditetradecanoyl, n-C14:0) + Phosphate  (periplasm)
   Genes: N.A.

169. Phospholipase A1 (phosphatidate, n-C14:0), EC 3.1.1.32
   H2O + 1,2-ditetradecanoyl-sn-glycerol 3-phosphate => 2-tetradecanoyl-sn-glycerol 3-phosphate + tetradecanoate (n-C14:0)  (periplasm)
   Genes: N.A.

170. Phospholipase A2 (phosphatidate, n-C14:0), EC 3.1.1.4
   H2O + 1,2-ditetradecanoyl-sn-glycerol 3-phosphate => 1-tetradecanoyl-sn-glycerol 3-phosphate + H+ + tetradecanoate (n-C14:0)  (periplasm)
   Genes: N.A.

171. Lysophospholipase L1 (2-acylglycerophosphotidate, n-C14:0), EC 3.1.1.5
   1-tetradecanoyl-sn-glycerol 3-phosphate + H2O => Glycerol 3-phosphate + H+ + tetradecanoate (n-C14:0)  (periplasm)
   Genes: N.A.

172. Phospholipase A1 (phosphatidylglycerol, n-C14:0)
   H2O + Phosphatidylglycerol (ditetradecanoyl, n-C14:0) => 2-Acyl-sn-glycero-3-phosphoglycerol (n-C14:0) + H+ + tetradecanoate (n-C14:0)  (periplasm)
   Genes: N.A.

173. Phospholipase A2 (phosphatidylglycerol, n-C14:0)
   H2O + Phosphatidylglycerol (ditetradecanoyl, n-C14:0) => 1-Acyl-sn-glycero-3-phosphoglycerol (n-C14:0) + H+ + tetradecanoate (n-C14:0)  (periplasm)
   Genes: N.A.

174. Lysophospholipase L1 (2-acylglycerophosphoglycerol, n-C14:0)
   1-Acyl-sn-glycero-3-phosphoglycerol (n-C14:0) + H2O => Glycerophosphoglycerol + H+ + tetradecanoate (n-C14:0)  (periplasm)
   Genes: N.A.

175. Cardiolipin synthase (periplasmic, n-C14:1)
   2 Phosphatidylglycerol (ditetradec-7-enoyl, n-C14:1) <=> cardiolipin (tetratetradec-7-enoyl, n-C14:1) + Glycerol  (periplasm)
   Genes: N.A.

176. Cardiolipin hydrolase (periplasm, n-C14:1)
   cardiolipin (tetratetradec-7-enoyl, n-C14:1) + H2O => H+ + 1,2-ditetradec-7-enoyl-sn-glycerol 3-phosphate + Phosphatidylglycerol (ditetradec-7-enoyl, n-C14:1)  (periplasm)
   Genes: N.A.

177. Phosphatidate phosphatase (periplasmic, n-C14:1)
   H2O + 1,2-ditetradec-7-enoyl-sn-glycerol 3-phosphate => 1,2-Diacyl-sn-glycerol (ditetradec-7-enoyl, n-C14:1) + Phosphate  (periplasm)
   Genes: N.A.

178. Phospholipase A1 (phosphatidate, n-C14:1), EC 3.1.1.32
   H2O + 1,2-ditetradec-7-enoyl-sn-glycerol 3-phosphate => 2-tetradec-7-enoyl-sn-glycerol 3-phosphate + tetradecenoate (n-C14:1)  (periplasm)
   Genes: N.A.

179. Phospholipase A2 (phosphatidate, n-C14:1), EC 3.1.1.4
   H2O + 1,2-ditetradec-7-enoyl-sn-glycerol 3-phosphate => 1-tetradec-7-enoyl-sn-glycerol 3-phosphate + H+ + tetradecenoate (n-C14:1)  (periplasm)
   Genes: N.A.

180. Lysophospholipase L1 (2-acylglycerophosphotidate, n-C14:1), EC 3.1.1.5
   1-tetradec-7-enoyl-sn-glycerol 3-phosphate + H2O => Glycerol 3-phosphate + H+ + tetradecenoate (n-C14:1)  (periplasm)
   Genes: N.A.

181. Phospholipase A1 (phosphatidylglycerol, n-C14:1)
   H2O + Phosphatidylglycerol (ditetradec-7-enoyl, n-C14:1) => 2-Acyl-sn-glycero-3-phosphoglycerol (n-C14:1) + H+ + tetradecenoate (n-C14:1)  (periplasm)
   Genes: N.A.

182. Phospholipase A2 (phosphatidylglycerol, n-C14:1)
   H2O + Phosphatidylglycerol (ditetradec-7-enoyl, n-C14:1) => 1-Acyl-sn-glycero-3-phosphoglycerol (n-C14:1) + H+ + tetradecenoate (n-C14:1)  (periplasm)
   Genes: N.A.

183. Lysophospholipase L1 (2-acylglycerophosphoglycerol, n-C14:1)
   1-Acyl-sn-glycero-3-phosphoglycerol (n-C14:1) + H2O => Glycerophosphoglycerol + H+ + tetradecenoate (n-C14:1)  (periplasm)
   Genes: N.A.

184. Cardiolipin synthase (periplasmic, n-C16:0)
   2 Phosphatidylglycerol (dihexadecanoyl, n-C16:0) <=> cardiolipin (tetrahexadecanoyl, n-C16:0) + Glycerol  (periplasm)
   Genes: N.A.

185. Cardiolipin hydrolase (periplasm, n-C16:0)
   cardiolipin (tetrahexadecanoyl, n-C16:0) + H2O => H+ + 1,2-dihexadecanoyl-sn-glycerol 3-phosphate + Phosphatidylglycerol (dihexadecanoyl, n-C16:0)  (periplasm)
   Genes: N.A.

186. Phosphatidate phosphatase (periplasmic, n-C16:0), EC 3.1.3.4
   H2O + 1,2-dihexadecanoyl-sn-glycerol 3-phosphate => 1,2-Diacyl-sn-glycerol (dihexadecanoyl, n-C16:0) + Phosphate  (periplasm)
   Genes: N.A.

187. Phospholipase A1 (phosphatidate, n-C16:0), EC 3.1.1.32
   H2O + 1,2-dihexadecanoyl-sn-glycerol 3-phosphate => 2-hexadecanoyl-sn-glycerol 3-phosphate + Hexadecanoate (n-C16:0)  (periplasm)
   Genes: N.A.

188. Phospholipase A2 (phosphatidate, n-C16:0), EC 3.1.1.4
   H2O + 1,2-dihexadecanoyl-sn-glycerol 3-phosphate => 1-hexadecanoyl-sn-glycerol 3-phosphate + H+ + Hexadecanoate (n-C16:0)  (periplasm)
   Genes: N.A.

189. Lysophospholipase L1 (2-acylglycerophosphotidate, n-C16:0), EC 3.1.1.5
   1-hexadecanoyl-sn-glycerol 3-phosphate + H2O => Glycerol 3-phosphate + H+ + Hexadecanoate (n-C16:0)  (periplasm)
   Genes: N.A.

190. Apolipoprotein N-acyltransferase (phosphatidylglycerol, periplasm)
   applipoprotein + Phosphatidylglycerol (dihexadecanoyl, n-C16:0) => 2-Acyl-sn-glycero-3-phosphoglycerol (n-C16:0) + lipoprotein  (periplasm)
   Genes: N.A.

191. Phospholipase A1 (phosphatidylglycerol, n-C16:0)
   H2O + Phosphatidylglycerol (dihexadecanoyl, n-C16:0) => 2-Acyl-sn-glycero-3-phosphoglycerol (n-C16:0) + H+ + Hexadecanoate (n-C16:0)  (periplasm)
   Genes: N.A.

192. Phospholipase A2 (phosphatidylglycerol, n-C16:0)
   H2O + Phosphatidylglycerol (dihexadecanoyl, n-C16:0) => 1-Acyl-sn-glycero-3-phosphoglycerol (n-C16:0) + H+ + Hexadecanoate (n-C16:0)  (periplasm)
   Genes: N.A.

193. Lysophospholipase L1 (2-acylglycerophosphoglycerol, n-C16:0)
   1-Acyl-sn-glycero-3-phosphoglycerol (n-C16:0) + H2O => Glycerophosphoglycerol + H+ + Hexadecanoate (n-C16:0)  (periplasm)
   Genes: N.A.

194. Cardiolipin synthase (periplasmic, n-C16:1)
   2 Phosphatidylglycerol (dihexadec-9-enoyl, n-C16:1) <=> cardiolipin (tetrahexadec-9-enoyl, n-C16:1) + Glycerol  (periplasm)
   Genes: N.A.

195. Cardiolipin hydrolase (periplasm, n-C16:1)
   cardiolipin (tetrahexadec-9-enoyl, n-C16:1) + H2O => H+ + 1,2-dihexadec-9-enoyl-sn-glycerol 3-phosphate + Phosphatidylglycerol (dihexadec-9-enoyl, n-C16:1)  (periplasm)
   Genes: N.A.

196. Phosphatidate phosphatase (periplasmic, n-C16:1)
   H2O + 1,2-dihexadec-9-enoyl-sn-glycerol 3-phosphate => 1,2-Diacyl-sn-glycerol (dihexadec-9-enoyl, n-C16:1) + Phosphate  (periplasm)
   Genes: N.A.

197. Phospholipase A1 (phosphatidate, n-C16:1)
   H2O + 1,2-dihexadec-9-enoyl-sn-glycerol 3-phosphate => 2-hexadec-9-enoyl-sn-glycerol 3-phosphate + Hexadecenoate (n-C16:1)  (periplasm)
   Genes: N.A.

198. Phospholipase A2 (phosphatidate, n-C16:1)
   H2O + 1,2-dihexadec-9-enoyl-sn-glycerol 3-phosphate => 1-hexadec-9-enoyl-sn-glycerol 3-phosphate + H+ + Hexadecenoate (n-C16:1)  (periplasm)
   Genes: N.A.

199. Lysophospholipase L1 (2-acylglycerophosphotidate, n-C16:1)
   1-hexadec-9-enoyl-sn-glycerol 3-phosphate + H2O => Glycerol 3-phosphate + H+ + Hexadecenoate (n-C16:1)  (periplasm)
   Genes: N.A.

200. Phospholipase A1 (phosphatidylglycerol, n-C16:1)
   H2O + Phosphatidylglycerol (dihexadec-9-enoyl, n-C16:1) => 2-Acyl-sn-glycero-3-phosphoglycerol (n-C16:1) + H+ + Hexadecenoate (n-C16:1)  (periplasm)
   Genes: N.A.

201. Phospholipase A2 (phosphatidylglycerol, n-C16:1)
   H2O + Phosphatidylglycerol (dihexadec-9-enoyl, n-C16:1) => 1-Acyl-sn-glycero-3-phosphoglycerol (n-C16:1) + H+ + Hexadecenoate (n-C16:1)  (periplasm)
   Genes: N.A.

202. Lysophospholipase L1 (2-acylglycerophosphoglycerol, n-C16:1)
   1-Acyl-sn-glycero-3-phosphoglycerol (n-C16:1) + H2O => Glycerophosphoglycerol + H+ + Hexadecenoate (n-C16:1)  (periplasm)
   Genes: N.A.

203. Cardiolipin synthase (periplasmic, n-C18:0)
   2 Phosphatidylglycerol (dioctadecanoyl, n-C18:0) <=> cardiolipin (tetraoctadecanoyl, n-C18:0) + Glycerol  (periplasm)
   Genes: N.A.

204. Cardiolipin hydrolase (periplasm, n-C18:0)
   cardiolipin (tetraoctadecanoyl, n-C18:0) + H2O => H+ + 1,2-dioctadecanoyl-sn-glycerol 3-phosphate + Phosphatidylglycerol (dioctadecanoyl, n-C18:0)  (periplasm)
   Genes: N.A.

205. Phosphatidate phosphatase (periplasmic, n-C18:0)
   H2O + 1,2-dioctadecanoyl-sn-glycerol 3-phosphate => 1,2-Diacyl-sn-glycerol (dioctadecanoyl, n-C18:0) + Phosphate  (periplasm)
   Genes: N.A.

206. Phospholipase A1 (phosphatidate, n-C18:0), EC 3.1.1.32
   H2O + 1,2-dioctadecanoyl-sn-glycerol 3-phosphate => 2-octadecanoyl-sn-glycerol 3-phosphate + octadecanoate (n-C18:0)  (periplasm)
   Genes: N.A.

207. Phospholipase A2 (phosphatidate, n-C18:0), EC 3.1.1.4
   H2O + 1,2-dioctadecanoyl-sn-glycerol 3-phosphate => 1-octadecanoyl-sn-glycerol 3-phosphate + H+ + octadecanoate (n-C18:0)  (periplasm)
   Genes: N.A.

208. Lysophospholipase L1 (2-acylglycerophosphotidate, n-C18:0), EC 3.1.1.5
   1-octadecanoyl-sn-glycerol 3-phosphate + H2O => Glycerol 3-phosphate + H+ + octadecanoate (n-C18:0)  (periplasm)
   Genes: N.A.

209. Phospholipase A1 (phosphatidylglycerol, n-C18:0)
   H2O + Phosphatidylglycerol (dioctadecanoyl, n-C18:0) => 2-Acyl-sn-glycero-3-phosphoglycerol (n-C18:0) + H+ + octadecanoate (n-C18:0)  (periplasm)
   Genes: N.A.

210. Phospholipase A2 (phosphatidylglycerol, n-C18:0)
   H2O + Phosphatidylglycerol (dioctadecanoyl, n-C18:0) => 1-Acyl-sn-glycero-3-phosphoglycerol (n-C18:0) + H+ + octadecanoate (n-C18:0)  (periplasm)
   Genes: N.A.

211. Lysophospholipase L1 (2-acylglycerophosphoglycerol, n-C18:0)
   1-Acyl-sn-glycero-3-phosphoglycerol (n-C18:0) + H2O => Glycerophosphoglycerol + H+ + octadecanoate (n-C18:0)  (periplasm)
   Genes: N.A.

212. Cardiolipin synthase (periplasmic, n-C18:1)
   2 Phosphatidylglycerol (dioctadec-11-enoyl, n-C18:1) <=> cardiolipin (tetraoctadec-11-enoyl, n-C18:1) + Glycerol  (periplasm)
   Genes: N.A.

213. Cardiolipin hydrolase (periplasm, n-C18:1)
   cardiolipin (tetraoctadec-11-enoyl, n-C18:1) + H2O => H+ + 1,2-dioctadec-11-enoyl-sn-glycerol 3-phosphate + Phosphatidylglycerol (dioctadec-11-enoyl, n-C18:1)  (periplasm)
   Genes: N.A.

214. Phosphatidate phosphatase (periplasmic, n-C18:1)
   H2O + 1,2-dioctadec-11-enoyl-sn-glycerol 3-phosphate => 1,2-Diacyl-sn-glycerol (dioctadec-11-enoyl, n-C18:1) + Phosphate  (periplasm)
   Genes: N.A.

215. Phospholipase A1 (phosphatidate, n-C18:1)
   H2O + 1,2-dioctadec-11-enoyl-sn-glycerol 3-phosphate => 2-octadec-11-enoyl-sn-glycerol 3-phosphate + octadecenoate (n-C18:1)  (periplasm)
   Genes: N.A.

216. Phospholipase A2 (phosphatidate, n-C18:1)
   H2O + 1,2-dioctadec-11-enoyl-sn-glycerol 3-phosphate => 1-octadec-11-enoyl-sn-glycerol 3-phosphate + H+ + octadecenoate (n-C18:1)  (periplasm)
   Genes: N.A.

217. Lysophospholipase L1 (2-acylglycerophosphotidate, n-C18:1)
   1-octadec-11-enoyl-sn-glycerol 3-phosphate + H2O => Glycerol 3-phosphate + H+ + octadecenoate (n-C18:1)  (periplasm)
   Genes: N.A.

218. Phospholipase A1 (phosphatidylglycerol, n-C18:1)
   H2O + Phosphatidylglycerol (dioctadec-11-enoyl, n-C18:1) => 2-Acyl-sn-glycero-3-phosphoglycerol (n-C18:1) + H+ + octadecenoate (n-C18:1)  (periplasm)
   Genes: N.A.

219. Phospholipase A2 (phosphatidylglycerol, n-C18:1)
   H2O + Phosphatidylglycerol (dioctadec-11-enoyl, n-C18:1) => 1-Acyl-sn-glycero-3-phosphoglycerol (n-C18:1) + H+ + octadecenoate (n-C18:1)  (periplasm)
   Genes: N.A.

220. Lysophospholipase L1 (2-acylglycerophosphoglycerol, n-C18:1)
   1-Acyl-sn-glycero-3-phosphoglycerol (n-C18:1) + H2O => Glycerophosphoglycerol + H+ + octadecenoate (n-C18:1)  (periplasm)
   Genes: N.A.

221. Phosphatidylglycerol phosphate phosphatase (periplasm, n-C14:0)
   H2O + Phosphatidylglycerophosphate (ditetradecanoyl, n-C14:0) => Phosphatidylglycerol (ditetradecanoyl, n-C14:0) + Phosphate  (periplasm)
   Genes: N.A.

222. Phosphatidylglycerol phosphate phosphatase (periplasm, n-C14:1)
   H2O + Phosphatidylglycerophosphate (ditetradec-7-enoyl, n-C14:1) => Phosphatidylglycerol (ditetradec-7-enoyl, n-C14:1) + Phosphate  (periplasm)
   Genes: N.A.

223. Phosphatidylglycerol phosphate phosphatase (periplasm, n-C16:0), EC 3.1.3.27
   H2O + Phosphatidylglycerophosphate (dihexadecanoyl, n-C16:0) => Phosphatidylglycerol (dihexadecanoyl, n-C16:0) + Phosphate  (periplasm)
   Genes: N.A.

224. Phosphatidylglycerol phosphate phosphatase (periplasm, n-C16:1), EC 3.1.3.27
   H2O + Phosphatidylglycerophosphate (dihexadec-9-enoyl, n-C16:1) => Phosphatidylglycerol (dihexadec-9-enoyl, n-C16:1) + Phosphate  (periplasm)
   Genes: N.A.

225. Phosphatidylglycerol phosphate phosphatase (periplasm, n-C18:0), EC 3.1.3.27
   H2O + Phosphatidylglycerophosphate (dioctadecanoyl, n-C18:0) => Phosphatidylglycerol (dioctadecanoyl, n-C18:0) + Phosphate  (periplasm)
   Genes: N.A.

226. Phosphatidylglycerol phosphate phosphatase (periplasm, n-C18:1), EC 3.1.3.27
   H2O + Phosphatidylglycerophosphate (dioctadec-11-enoyl, n-C18:1) => Phosphatidylglycerol (dioctadec-11-enoyl, n-C18:1) + Phosphate  (periplasm)
   Genes: N.A.

227. Phospholipase A1 (phosphatidylethanolamine, n-C12:0)
   H2O + phosphatidylethanolamine (didodecanoyl, n-C12:0) => 2-Acyl-sn-glycero-3-phosphoethanolamine (n-C12:0) + Dodecanoate (n-C12:0) + H+  (periplasm)
   Genes: N.A.

228. Phospholipase A1 (phosphatidylethanolamine, n-C14:0)
   H2O + phosphatidylethanolamine (ditetradecanoyl, n-C14:0) => 2-Acyl-sn-glycero-3-phosphoethanolamine (n-C14:0) + H+ + tetradecanoate (n-C14:0)  (periplasm)
   Genes: N.A.

229. Phospholipase A1 (phosphatidylethanolamine, n-C14:1)
   H2O + phosphatidylethanolamine (ditetradec-7-enoyl, n-C14:1) => 2-Acyl-sn-glycero-3-phosphoethanolamine (n-C14:1) + H+ + tetradecenoate (n-C14:1)  (periplasm)
   Genes: N.A.

230. Phospholipase A1 (phosphatidylethanolamine, n-C16:0), EC 3.1.1.32
   H2O + phosphatidylethanolamine (dihexadecanoyl, n-C16:0) => 2-Acyl-sn-glycero-3-phosphoethanolamine (n-C16:0) + H+ + Hexadecanoate (n-C16:0)  (periplasm)
   Genes: N.A.

231. Phospholipase A1 (phosphatidylethanolamine, n-C16:1)
   H2O + phosphatidylethanolamine (dihexadec-9enoyl, n-C16:1) => 2-Acyl-sn-glycero-3-phosphoethanolamine (n-C16:1) + H+ + Hexadecenoate (n-C16:1)  (periplasm)
   Genes: N.A.

232. Phospholipase A1 (phosphatidylethanolamine, n-C18:0), EC 3.1.1.32
   H2O + phosphatidylethanolamine (dioctadecanoyl, n-C18:0) => 2-Acyl-sn-glycero-3-phosphoethanolamine (n-C18:0) + H+ + octadecanoate (n-C18:0)  (periplasm)
   Genes: N.A.

233. Phospholipase A1 (phosphatidylethanolamine, n-C18:1)
   H2O + phosphatidylethanolamine (dioctadec-11-enoyl, n-C18:1) => 2-Acyl-sn-glycero-3-phosphoethanolamine (n-C18:1) + H+ + octadecenoate (n-C18:1)  (periplasm)
   Genes: N.A.

234. Phospholipase A2 (phosphatidylethanolamine, n-C12:0)
   H2O + phosphatidylethanolamine (didodecanoyl, n-C12:0) => 1-Acyl-sn-glycero-3-phosphoethanolamine (n-C12:0) + Dodecanoate (n-C12:0) + H+  (periplasm)
   Genes: N.A.

235. Lysophospholipase L1 (2-acylglycerophosphoethanolamine, n-C12:0)
   1-Acyl-sn-glycero-3-phosphoethanolamine (n-C12:0) + H2O => Dodecanoate (n-C12:0) + sn-Glycero-3-phosphoethanolamine + H+  (periplasm)
   Genes: N.A.

236. Glycerophosphodiester phosphodiesterase (Glycerophosphoethanolamine), EC 3.1.4.2, 3.1.4.46
   sn-Glycero-3-phosphoethanolamine + H2O => Ethanolamine + Glycerol 3-phosphate + H+  (periplasm)
   Genes: N.A.

237. Phospholipase A2 (phosphatidylethanolamine, n-C14:0)
   H2O + phosphatidylethanolamine (ditetradecanoyl, n-C14:0) => 1-Acyl-sn-glycero-3-phosphoethanolamine (n-C14:0) + H+ + tetradecanoate (n-C14:0)  (periplasm)
   Genes: N.A.

238. Lysophospholipase L1 (2-acylglycerophosphoethanolamine, n-C14:0)
   1-Acyl-sn-glycero-3-phosphoethanolamine (n-C14:0) + H2O => sn-Glycero-3-phosphoethanolamine + H+ + tetradecanoate (n-C14:0)  (periplasm)
   Genes: N.A.

239. Phospholipase A2 (phosphatidylethanolamine, n-C14:1)
   H2O + phosphatidylethanolamine (ditetradec-7-enoyl, n-C14:1) => 1-Acyl-sn-glycero-3-phosphoethanolamine (n-C14:1) + H+ + tetradecenoate (n-C14:1)  (periplasm)
   Genes: N.A.

240. Lysophospholipase L1 (2-acylglycerophosphoethanolamine, n-C14:1)
   1-Acyl-sn-glycero-3-phosphoethanolamine (n-C14:1) + H2O => sn-Glycero-3-phosphoethanolamine + H+ + tetradecenoate (n-C14:1)  (periplasm)
   Genes: N.A.

241. Phospholipase A2 (phosphatidylethanolamine, n-C16:0)
   H2O + phosphatidylethanolamine (dihexadecanoyl, n-C16:0) => 1-Acyl-sn-glycero-3-phosphoethanolamine (n-C16:0) + H+ + Hexadecanoate (n-C16:0)  (periplasm)
   Genes: N.A.

242. Lysophospholipase L1 (2-acylglycerophosphoethanolamine, n-C16:0)
   1-Acyl-sn-glycero-3-phosphoethanolamine (n-C16:0) + H2O => sn-Glycero-3-phosphoethanolamine + H+ + Hexadecanoate (n-C16:0)  (periplasm)
   Genes: N.A.

243. Phospholipase A2 (phosphatidylethanolamine, n-C16:1)
   H2O + phosphatidylethanolamine (dihexadec-9enoyl, n-C16:1) => 1-Acyl-sn-glycero-3-phosphoethanolamine (n-C16:1) + H+ + Hexadecenoate (n-C16:1)  (periplasm)
   Genes: N.A.

244. Lysophospholipase L1 (2-acylglycerophosphoethanolamine, n-C16:1)
   1-Acyl-sn-glycero-3-phosphoethanolamine (n-C16:1) + H2O => sn-Glycero-3-phosphoethanolamine + H+ + Hexadecenoate (n-C16:1)  (periplasm)
   Genes: N.A.

245. Phospholipase A2 (phosphatidylethanolamine, n-C18:0)
   H2O + phosphatidylethanolamine (dioctadecanoyl, n-C18:0) => 1-Acyl-sn-glycero-3-phosphoethanolamine (n-C18:0) + H+ + octadecanoate (n-C18:0)  (periplasm)
   Genes: N.A.

246. Lysophospholipase L1 (2-acylglycerophosphoethanolamine, n-C18:0)
   1-Acyl-sn-glycero-3-phosphoethanolamine (n-C18:0) + H2O => sn-Glycero-3-phosphoethanolamine + H+ + octadecanoate (n-C18:0)  (periplasm)
   Genes: N.A.

247. Phospholipase A2 (phosphatidylethanolamine, n-C18:1)
   H2O + phosphatidylethanolamine (dioctadec-11-enoyl, n-C18:1) => 1-Acyl-sn-glycero-3-phosphoethanolamine (n-C18:1) + H+ + octadecenoate (n-C18:1)  (periplasm)
   Genes: N.A.

248. Lysophospholipase L1 (2-acylglycerophosphoethanolamine, n-C18:1)
   1-Acyl-sn-glycero-3-phosphoethanolamine (n-C18:1) + H2O => sn-Glycero-3-phosphoethanolamine + H+ + octadecenoate (n-C18:1)  (periplasm)
   Genes: N.A.